One subsystem of AGORA2 Staphylococcus aureus subsp aureus NCTC 8325, a genome-scale metabolic model of Staphylococcus aureus subsp aureus NCTC 8325, version 2.01: 6 reactions and 7 genes.

1. D-Fructose 1-Phosphate D-Glyceraldehyde-3-Phosphate-Lyase, EC 4.1.2.13
   D-Fructose 1-phosphate ⇌ Dihydroxyacetone phosphate + D-Glyceraldehyde  (cytosol)
   Genes: SAOUHSC_02366

2. Hexokinase (D-Mannose:ATP), EC 2.7.1.1, 2.7.1.7
   ATP + D-Mannose → ADP + H+ + D-Mannose 6-phosphate  (cytosol)

3. Mannose-6-Phosphate Isomerase, EC 5.3.1.8
   D-Mannose 6-phosphate ⇌ D-Fructose 6-phosphate  (cytosol)
   Genes: SAOUHSC_02976 or (SAOUHSC_02385 or SAOUHSC_02386)

4. mannitol-1-phosphate 5-dehydrogenase, EC 1.1.1.17
   D-Mannitol 1-phosphate + NAD+ ⇌ D-Fructose 6-phosphate + H+ + NADH  (cytosol)
   Genes: SAOUHSC_02403

5. Phosphomannomutase, EC 5.4.2.8
   D-Mannose 1-phosphate ⇌ D-Mannose 6-phosphate  (cytosol)
   Genes: SAOUHSC_02793

6. Hexokinase (D-Fructose:ATP), EC 2.7.1.1, 2.7.1.4
   ATP + D-Fructose → ADP + D-Fructose 6-phosphate + H+  (cytosol)
   Genes: SAOUHSC_02267

Genes: SAOUHSC_02366, SAOUHSC_02267, SAOUHSC_02403, SAOUHSC_02976, SAOUHSC_02385, SAOUHSC_02386, SAOUHSC_02793

Subsystem: Fructose and mannose metabolism